iMF721 4 April 2014 (combogenomics/PhTAC125_metabolic_reconstruction): Glycerophospholipid metabolism
Organism: an organism or community that the file does not name
10 reactions and 10 genes.
The model file names no subsystems; reactions are grouped by the subsystem or pathway that their identifiers have in BiGG, VMH, KEGG or MetaCyc, so a group may be only a fragment of its pathway.

1. sn-Glycero-3-phosphoethanolamine glycerophosphohydrolase, EC 3.1.4.46
   H2O + Glycerophosphoethanolamine ⇌ Glycerol-3-phosphate + Aminoethanol  (cytosol)
   Genes: (PSHAa2483) or (PSHAa2187)

2. sn-Glycerol-3-phosphate:NAD+ 2-oxidoreductase, EC 1.1.1.8
   NAD + Glycerol-3-phosphate ⇌ NADH + H+ + Glycerone-phosphate  (cytosol)
   Genes: PSHAa0370

3. sn-Glycerol-3-phosphate:(acceptor) 2-oxidoreductase, EC 1.1.99.5
   FAD + Glycerol-3-phosphate ⇌ Glycerone-phosphate + FADH2  (cytosol)
   Genes: PSHAa0189

4. sn-Glycerol-3-phosphate:NADP+ 2-oxidoreductase, EC 1.1.1.94
   NADP + Glycerol-3-phosphate ⇌ NADPH + H+ + Glycerone-phosphate  (cytosol)
   Genes: PSHAa0370

5. sn-Glycero-3-phosphocholine glycerophosphohydrolase, EC 3.1.4.46
   H2O + Glycerophosphocholine ⇌ Glycerol-3-phosphate + Choline  (cytosol)
   Genes: (PSHAa2483) or (PSHAa2187)

6. CDPdiacylglycerol:sn-glycerol-3-phosphate 3-phosphatidyltransferase, EC 2.7.8.5
   Glycerol-3-phosphate + CDP-diacylglycerol ⇌ CMP + Phosphatidylglycerophosphate  (cytosol)
   Genes: PSHAb0226 and PSHAa1914

7. from Phosphatidylglycerophosphate to Phosphatidylglycerol, EC 3.1.3.27
   H2O + Phosphatidylglycerophosphate ⇌ Phosphate + H+ + Phosphatidylglycerol  (cytosol)
   Genes: PSHAa2368

8. Phospatidylserine to Phosphatidylethanolamine, EC 4.1.1.65
   H+ + ps_BS ⇌ CO2 + Phosphatidylethanolamine  (cytosol)
   Genes: PSHAa0486

9. cpd11456 to  2-Acyl-sn-glycero-3-phosphoethanolamine (cpd03557), EC 3.1.1.32
   H2O + Phosphatidylethanolamine ⇌ Carboxylic acid + L-1-Lysophosphatidylethanolamine + H+  (cytosol)
   Genes: PSHAa0175

10. 1,2-Diacyl-sn-glycerol-3-phosphate to CDP-1,2-diacylglycerol, EC 2.7.7.41
   CTP + 1,2-diacyl-sn-glycerol 3-phosphate ⇌ PPi + CDP-diacylglycerol  (cytosol)
   Genes: PSHAa2031

Genes: PSHAa2483, PSHAa2187, PSHAa0370, PSHAa0189, PSHAa0486, PSHAa0175, PSHAa2031, PSHAb0226, PSHAa1914, PSHAa2368